AGORA2 Cutibacterium acnes HL096PA2: Vitamin B2 metabolism
Organism: Cutibacterium acnes HL096PA2
13 reactions and 13 genes.

- D-ribulose 5-phosphate(2-) => 3,4-dihydroxy-2-butanone 4-phosphate + Formate + proton in the cytosol. 3,4-Dihydroxy-2-butanone-4-phosphate synthase (EC 4.1.99.12), encoded by 765058.3.2433_6.peg.
- 4-(1-D-Ribitylamino)-5-aminouracil + 3,4-dihydroxy-2-butanone 4-phosphate => 6,7-Dimethyl-8-(1-D-ribityl)lumazine + 2 Water + hydrogenphosphate in the cytosol. riboflavin synthase (EC 2.5.1.9), encoded by 765058.3.2434_8.peg.
- 2 6,7-Dimethyl-8-(1-D-ribityl)lumazine => 4-(1-D-Ribitylamino)-5-aminouracil + Riboflavin in the cytosol. riboflavin synthase (EC 2.5.1.9), encoded by 765058.3.2432_10.peg.
- ATP + Riboflavin => ADP + FMN + proton in the cytosol. Riboflavin Kinase (EC 2.7.1.26), encoded by 765058.3.1338_17_19.peg.
- ATP + FMN + proton => Flavin adenine dinucleotide oxidized + Diphosphate in the cytosol. FMN Adenylyltransferase (EC 2.7.7.2), encoded by 765058.3.1338_17_19.peg.
- 2,5-Diamino-6-(ribosylamino)-4-(3H)-pyrimidinone 5-phosphate + Water + proton => 5-Amino-6-(5-phosphoribosylamino)uracil + Ammonium in the cytosol. diaminohydroxyphosphoribosylaminopryrimidine deaminase (25drapp) (EC 3.5.4.26), encoded by 765058.3.2431_2_5.peg.
- 5-Amino-6-(5-phosphoribosylamino)uracil + proton + Nicotinamide adenine dinucleotide phosphate - reduced => 5-Amino-6-(5-phosphoribitylamino)uracil + Nicotinamide adenine dinucleotide phosphate in the cytosol. 5-amino-6-(5-phosphoribosylamino)uracil reductase (EC 1.1.1.193), encoded by 765058.3.2431_2_5.peg.
- 5-Amino-6-(5-phosphoribitylamino)uracil + Water => 4-(1-D-Ribitylamino)-5-aminouracil + hydrogenphosphate in the cytosol. pyrimidine phosphatase (EC 3.1.3.-), no gene assigned.
- 4 Fe2+ + 4 proton + O2 => 4 Fe3+ + 2 Water in the cytosol. Ferroxidase (EC 1.16.3.1), encoded by HMPREF9338_RS00680.
- GTP + 3 Water => 2,5-Diamino-6-hydroxy-4-(5-phosphoribosylamino)-pyrimidine + Formate + 2 proton + Diphosphate in the cytosol. GTP cyclohydrolase II (EC 3.5.4.25), encoded by 765058.3.2433_6.peg.
- 2,5-Diamino-6-hydroxy-4-(5-phosphoribosylamino)-pyrimidine + Water + proton => 5-Amino-6-(5-phosphoribosylamino)uracil + Ammonium in the cytosol. diaminohydroxyphosphoribosylaminopyrimidine deaminase (EC 3.5.4.26), encoded by (WP_032500438.1 or HMPREF9338_RS11865) and HMPREF9338_RS11865.
- ATP + GTP => AMP + Guanosine 3-diphosphate 5-triphosphate + proton in the cytosol. GTP diphosphokinase (EC 2.7.6.5), encoded by HMPREF9338_RS10465 or WP_002515690.1.
- Water + NMN => hydrogenphosphate + N-Ribosylnicotinamide in the cytosol. 5-Nucleotidase (dTMP) (EC 3.1.3.35, 3.1.3.5, 3.1.3.89), encoded by HMPREF9338_RS00470 or HMPREF9338_RS00475 or HMPREF9338_RS00480.